Glyoxylate and dicarboxylate metabolism - Chryseobacterium sp. T16E-39
KEGG pathway chry00630
Organism: Chryseobacterium sp. T16E-39 (Prokaryotes > Bacteria > Bacteroidota > Chryseobacterium)
The steps and any description are KEGG's general ones. This genome's genes are matched to them by orthology.
Class: Metabolism > Carbohydrate metabolism

Glyoxylate cycle (module M00012, complete in this genome):
(1) Acetyl-CoA + Oxaloacetate <=> Citrate. Citrate + CoA <=> Acetyl-CoA + H2O + Oxaloacetate (R00351, EC 2.3.3.1). Catalysed by citrate synthase: CEY12_16850.
(2) Citrate <=> cis-Aconitate. Citrate <=> cis-Aconitate + H2O (R01325, EC 4.2.1.3). Catalysed by aconitate hydratase: acnA (CEY12_03810), CEY12_13070; aconitate hydratase 2 / 2-methylisocitrate dehydratase: CEY12_13065.
(3) cis-Aconitate <=> Isocitrate. Isocitrate <=> cis-Aconitate + H2O (R01900, EC 4.2.1.3). Catalysed by aconitate hydratase: acnA, CEY12_13070; aconitate hydratase 2 / 2-methylisocitrate dehydratase: CEY12_13065.
(4) Isocitrate => Glyoxylate. Isocitrate <=> Succinate + Glyoxylate (R00479, EC 4.1.3.1). Catalysed by isocitrate/methylisocitrate lyase: CEY12_10380.
(5) Acetyl-CoA + Glyoxylate <=> (S)-Malate. (S)-Malate + CoA <=> Acetyl-CoA + H2O + Glyoxylate (R00472, EC 2.3.3.9). Catalysed by malate synthase: CEY12_10385.
(6) (S)-Malate <=> Oxaloacetate. (S)-Malate + NAD+ <=> Oxaloacetate + NADH + H+ (R00342, EC 1.1.1.37). Catalysed by malate dehydrogenase: CEY12_09095.

Propanoyl-CoA metabolism, propanoyl-CoA => succinyl-CoA (module M00741, partly present):
(1) Propanoyl-CoA => (S)-Methylmalonyl-CoA. Reaction R01859. No gene is listed for this step.
(2) (S)-Methylmalonyl-CoA => (R)-Methylmalonyl-CoA. (R)-Methylmalonyl-CoA <=> (S)-Methylmalonyl-CoA (R02765, EC 5.1.99.1). Catalysed by methylmalonyl-CoA/ethylmalonyl-CoA epimerase: mce (CEY12_18175).
(3) (R)-Methylmalonyl-CoA <=> Succinyl-CoA (R00833, EC 5.4.99.2). Catalysed by methylmalonyl-CoA mutase: CEY12_04950, CEY12_13425.

Further reactions:
* Acetyl-CoA => Acetoacetyl-CoA. 2 Acetyl-CoA <=> CoA + Acetoacetyl-CoA (R00238, EC 2.3.1.9). Catalysed by acetyl-CoA C-acetyltransferase: CEY12_04880, CEY12_15575, CEY12_03645.
* (2S)-Ethylmalonyl-CoA <=> (2R)-Ethylmalonyl-CoA (R09979, EC 5.1.99.1). Catalysed by methylmalonyl-CoA/ethylmalonyl-CoA epimerase: mce.
* Hydrogen peroxide => Oxygen. 2 Hydrogen peroxide <=> Oxygen + 2 H2O (R00009, EC 1.11.1.6). Catalysed by catalase: CEY12_12995.
* Glycine => L-Serine. 5,10-Methylenetetrahydrofolate + Glycine + H2O <=> Tetrahydrofolate + L-Serine (R00945, EC 2.1.2.1). Catalysed by glycine hydroxymethyltransferase: glyA (CEY12_09815).
* Hydroxypyruvate => D-Glycerate. D-Glycerate + NAD+ <=> Hydroxypyruvate + NADH + H+ (R01388, EC 1.1.1.26). Catalysed by glyoxylate reductase: CEY12_06825.
* Glycine => Ammonia. Glycine + Tetrahydrofolate + NAD+ <=> 5,10-Methylenetetrahydrofolate + Ammonia + CO2 + NADH + H+ (R01221, EC 1.4.1.27). Catalysed by glycine cleavage system P protein (glycine dehydrogenase): gcvP (CEY12_06545); dihydrolipoyl dehydrogenase: lpdA (CEY12_00225), lpdA (CEY12_05370), lpdA (CEY12_07210); glycine cleavage system T protein (aminomethyltransferase): gcvT (CEY12_22080); glycine cleavage system H protein: gcvH (CEY12_17645).
* Oxalate => Formate. Oxalate <=> Formate + CO2 (R00522, EC 4.1.1.2). Catalysed by oxalate decarboxylase: CEY12_21325, CEY12_07155.
* Glycolate <=> Glyoxylate. Glycolate + NAD+ <=> Glyoxylate + NADH + H+ (R00717, EC 1.1.1.26). Catalysed by glyoxylate reductase: CEY12_06825.
* L-Glutamate => L-Glutamine. ATP + L-Glutamate + Ammonia <=> ADP + Orthophosphate + L-Glutamine (R00253, EC 6.3.1.2). Catalysed by glutamine synthetase: CEY12_15415.
* Acetate => Acetyl-CoA. ATP + Acetate + CoA <=> AMP + Diphosphate + Acetyl-CoA (R00235, EC 6.2.1.1). Catalysed by acetyl-CoA synthetase: acs (CEY12_00385).

Modules complete in this genome:
* Glyoxylate cycle (M00012)
* Glycine cleavage system (M00621)
